Cardiolipin Biosynthesis CL(13:0/13:0/i-13:0/i-13:0) (PW227032)

Organism: Homo sapiens
Category: Metabolic

Summary:
Cardiolipin (CL) is an important component of the inner mitochondrial membrane where it constitutes about 20% of the total lipid composition. It is essential for the optimal function of numerous enzymes that are involved in mitochondrial energy metabolism (Wikipedia). Cardiolipin biosynthesis occurs mainly in the mitochondria, but there also exists an alternative synthesis route for CDP-diacylglycerol that takes place in the endoplasmic reticulum. This second route may supplement this pathway. All membrane-localized enzymes are coloured dark green in the image. First, dihydroxyacetone phosphate (or glycerone phosphate) from glycolysis is used by the cytosolic enzyme glycerol-3-phosphate dehydrogenase [NAD(+)] to synthesize sn-glycerol 3-phosphate. Second, the mitochondrial outer membrane enzyme glycerol-3-phosphate acyltransferase esterifies an acyl-group to the sn-1 position of sn-glycerol 3-phosphate to form 1-acyl-sn-glycerol 3-phosphate (lysophosphatidic acid or LPA). Third, the enzyme 1-acyl-sn-glycerol-3-phosphate acyltransferase converts LPA into phosphatidic acid (PA or 1,2-diacyl-sn-glycerol 3-phosphate) by esterifying an acyl-group to the sn-2 position of the glycerol backbone. PA is then transferred to the inner mitochondrial membrane to continue cardiolipin synthesis. Fourth, magnesium-dependent phosphatidate cytidylyltransferase catalyzes the conversion of PA into CDP-diacylglycerol. Fifth, CDP-diacylglycerol--glycerol-3-phosphate 3-phosphatidyltransferase synthesizes phosphatidylglycerophosphate (PGP). Sixth, phosphatidylglycerophosphatase and protein-tyrosine phosphatase dephosphorylates PGP to form phosphatidylglycerol (PG). Last, cardiolipin synthase catalyzes the synthesis of cardiolipin by transferring a phosphatidyl group from a second CDP-diacylglycerol to PG. It requires a divalent metal cation cofactor.

Proteins:
Glycerol-3-phosphate dehydrogenase [NAD(+)], cytoplasmic (GPD1, P21695); 1-Acyl-sn-glycerol-3-phosphate acyltransferase epsilon (AGPAT5, Q9NUQ2); Phosphatidate cytidylyltransferase 2 (CDS2, O95674); CDP-diacylglycerol--glycerol-3-phosphate 3-phosphatidyltransferase, mitochondrial (PGS1, Q32NB8); Phosphatidylglycerophosphatase and protein-tyrosine phosphatase 1 (PTPMT1, Q8WUK0); Cardiolipin synthase (CRLS1, Q9UJA2); Glycerol-3-phosphate acyltransferase

Genes in the diagram:
GPAM

Metabolites:
CDP-DG(i-13:0/i-13:0); Coenzyme A; Cytidine monophosphate; Cytidine triphosphate; Dihydroxyacetone phosphate; Glycerol 3-phosphate; Hydrogen Ion; NAD; NADH; PG(16:0/16:0); Phosphate; Pyrophosphate; Tridecanoyl-CoA; Water

Reactions among these elements:
1. Dihydroxyacetone phosphate + NADH => Glycerol 3-phosphate + NAD; catalyst: Glycerol-3-phosphate dehydrogenase [NAD(+)], cytoplasmic (GPD1)

References:
PMID 16678169, PMID 21173190, PMID 22409430, PMID 16460752